AAA044O16Balanced (celawson87/reverseEcology), a genome-scale metabolic model of an organism or community that the file does not name: subsystems with one or two reactions (part 2 of 2)

Folate Biosynthesis|Folate Biosynthesis (Phoenix Copy)|5-FCL-like protein|One-carbon metabolism by tetrahydropterines|Serine-glyoxylate cycle
- H2O + 5-10-Methenyltetrahydrofolate <=> H+ + 10-Formyltetrahydrofolate in the cytoplasm. 5,10-Methenyltetrahydrofolate 5-hydrolase(decyclizing) (EC 3.5.4.9, 6.3.4.3), encoded by AAA044O16_AnnotatedGenome.CDS.2741 and AAA044O16_AnnotatedGenome.CDS.2741.

Dehydrogenase complexes|TCA Cycle|Pyruvate metabolism II: acetyl-CoA, acetogenesis from pyruvate
- NAD + Dihydrolipoamide <=> H+ + NADH + Lipoamide in the cytoplasm. Dihydrolipoamide:NAD+ oxidoreductase (EC 1.8.1.4), encoded by AAA044O16_AnnotatedGenome.CDS.2530.

Ribosome biogenesis bacterial|tRNA modification Bacteria|rRNA modification Bacteria
- ribose-5-phosphate + Uracil => H2O + Pseudouridine 5'-phosphate in the cytoplasm. Uracil hydro-lyase (adding D-ribose 5-phosphate) (EC 4.2.1.70), encoded by (AAA044O16_AnnotatedGenome.CDS.2775 and AAA044O16_AnnotatedGenome.CDS.2416) or unknown genes and AAA044O16_AnnotatedGenome.CDS.1401 and unknown gene and AAA044O16_AnnotatedGenome.CDS.1486).

Common Pathway For Synthesis of Aromatic Compounds (DAHP synthase to chorismate)|Chorismate Synthesis|YgfZ
- 5-O--1-Carboxyvinyl-3-phosphoshikimate => H+ + Phosphate + Chorismate in the cytoplasm. 5-O-(1-Carboxyvinyl)-3-phosphoshikimate phosphate-lyase (EC 4.2.3.5), encoded by AAA044O16_AnnotatedGenome.CDS.2598.

Branched-Chain Amino Acid Biosynthesis|Acetoin, butanediol metabolism
- 2-Hydroxyethyl-ThPP + 2-Oxobutyrate <=> 2-Aceto-2-hydroxybutanoate + TPP in the cytoplasm. (S)-2-Aceto-2-hydroxybutanoate pyruvate-lyase (carboxylating) (EC 2.2.1.6), encoded by (AAA044O16_AnnotatedGenome.CDS.2385 or AAA044O16_AnnotatedGenome.CDS.1574) and AAA044O16_AnnotatedGenome.CDS.2386.
- ALCTT + TPP <=> Pyruvate + 2-Hydroxyethyl-ThPP in the cytoplasm. 2-Acetolactate pyruvate-lyase (carboxylating) (EC 2.2.1.6), encoded by (AAA044O16_AnnotatedGenome.CDS.2385 or AAA044O16_AnnotatedGenome.CDS.1574) and AAA044O16_AnnotatedGenome.CDS.2386.

Dehydrogenase complexes|TCA Cycle
- H+ + 2-Oxoglutarate + TPP => CO2 + 3-Carboxy-1-hydroxypropyl-ThPP in the cytoplasm. 2-Oxoglutarate:Thiamin diphosphate 2-oxidoreductase(decarboxylating (EC 1.2.4.2), encoded by AAA044O16_AnnotatedGenome.CDS.1986.
- Lipoamide + 3-Carboxy-1-hydroxypropyl-ThPP <=> TPP + S-Succinyldihydrolipoamide in the cytoplasm. 3-Carboxy-1-hydroxypropyl-ThPP:lipoamde (EC 1.2.4.2), encoded by AAA044O16_AnnotatedGenome.CDS.1986.

UDP-N-acetylmuramate from Fructose-6-phosphate Biosynthesis|Sialic Acid Metabolism
- D-Glucosamine1-phosphate <=> D-Glucosamine phosphate in the cytoplasm. D-Glucosamine 1-phosphate 1,6-phosphomutase (EC 5.4.2.10, 5.4.2.2), encoded by AAA044O16_AnnotatedGenome.CDS.2771.

Experimental tye|Heme and Siroheme Biosynthesis
- 5-Aminolevulinate <=> L-Glutamate1-semialdehyde in the cytoplasm. (S)-4-Amino-5-oxopentanoate 4,5-aminomutase (EC 5.4.3.8), encoded by AAA044O16_AnnotatedGenome.CDS.1593.

Chitin and N-acetylglucosamine utilization|Formaldehyde assimilation: Ribulose monophosphate pathway|Sugar utilization in Thermotogales
- H2O + D-Glucosamine phosphate => D-fructose-6-phosphate + NH3 in the cytoplasm. D-Glucosamine-6-phosphate ketol-isomerase(deaminating) (EC 3.5.99.6), encoded by AAA044O16_AnnotatedGenome.CDS.1830.

Dehydrogenase complexes|Methionine Degradation|Pyruvate metabolism II: acetyl-CoA, acetogenesis from pyruvate
- CO2 + 2-Hydroxyethyl-ThPP => H+ + Pyruvate + TPP in the cytoplasm. pyruvate:thiamin diphosphate acetaldehydetransferase (EC 1.2.4.1, 2.2.1.6, 4.1.1.1), encoded by ((AAA044O16_AnnotatedGenome.CDS.2385 or AAA044O16_AnnotatedGenome.CDS.1574) and AAA044O16_AnnotatedGenome.CDS.2386) or AAA044O16_AnnotatedGenome.CDS.1784.

Purine Utilization|Chitin and N-acetylglucosamine utilization|(GlcNAc)2 Catabolic Operon|Sugar utilization in Thermotogales
- H2O + Chitobiose => 2 N-Acetyl-D-glucosamine in the cytoplasm. Hexosaminidase (EC 3.2.1.52), encoded by AAA044O16_AnnotatedGenome.CDS.1945.

Ammonia assimilation
- NH3 [extracellular] <=> NH3 [cytoplasm]. Ammonia transport via diffusion, encoded by AAA044O16_AnnotatedGenome.CDS.2459 or AAA044O16_AnnotatedGenome.CDS.2687.

Flavohaemoglobin|Biogenesis of cytochrome c oxidases
- H2O + Farnesyldiphosphate + Heme <=> PPi + hemeO in the cytoplasm. Heme O synthase (EC 2.5.1.-), encoded by AAA044O16_AnnotatedGenome.CDS.1968.

Dehydrogenase complexes|Pyruvate metabolism II: acetyl-CoA, acetogenesis from pyruvate
- Lipoamide + 2-Hydroxyethyl-ThPP <=> TPP + S-Acetyldihydrolipoamide in the cytoplasm. 2-(alpha-Hydroxyethyl)thiamine diphosphate:lipoamide (EC 1.2.4.1), encoded by AAA044O16_AnnotatedGenome.CDS.1784.

Glycolysis and Gluconeogenesis, including Archaeal enzymes|Calvin-Benson cycle
- NAD + Phosphate + Glyceraldehyde3-phosphate <=> NADH + 1,3-Bisphospho-D-glycerate in the cytoplasm. D-Glyceraldehyde-3-phosphate:NAD+ oxidoreductase(phosphorylating) (EC 1.2.1.12, 1.2.1.13, 1.2.1.59), encoded by AAA044O16_AnnotatedGenome.CDS.1439.

Perosamine Synthesis Vibrio|Colanic acid biosynthesis
- GDP-mannose => H2O + GDP-4-dehydro-D-rhamnose in the cytoplasm. GDPmannose 4,6-hydro-lyase (EC 4.2.1.47), encoded by AAA044O16_AnnotatedGenome.CDS.1685 or AAA044O16_AnnotatedGenome.CDS.1697.

dTDP-rhamnose synthesis|Acetoin, butanediol metabolism
- CTP + Glucose-1-phosphate <=> PPi + CDP-glucose in the cytoplasm. CTP:D-glucose-1-phosphate cytidylyltransferase (EC 2.7.7.33), encoded by AAA044O16_AnnotatedGenome.CDS.1573.

Staphylococcal pathogenicity islands SaPI|Purine conversions
- ATP + H2O + L-Glutamine + XMP => PPi + H+ + L-Glutamate + AMP + GMP in the cytoplasm. Xanthosine-5'-phosphate:L-glutamine amido-ligase (AMP-forming) (EC 6.3.5.2), encoded by AAA044O16_AnnotatedGenome.CDS.2750.

Xylose utilization|Sugar utilization in Thermotogales
- Xylose <=> D-Lyxulose in the cytoplasm. D-Xylose ketol-isomerase (EC 5.3.1.5), encoded by AAA044O16_AnnotatedGenome.CDS.1744.
- D-Glucose <=> D-Fructose in the cytoplasm. xylose isomerase (EC 5.3.1.5), encoded by AAA044O16_AnnotatedGenome.CDS.1744.

Purine Utilization
- H+ [extracellular] + HYXN [extracellular] <=> H+ [cytoplasm] + HYXN [cytoplasm]. Hypoxanthine ion-coupled transport, encoded by AAA044O16_AnnotatedGenome.CDS.1521.

Calvin-Benson cycle|Pyridoxin (Vitamin B6) Biosynthesis|Glutaredoxins|Redox-dependent regulation of nucleus processes|Glycolysis and Gluconeogenesis|Entner-Doudoroff Pathway
- NAD + H2O + D-Erythrose4-phosphate => 2 H+ + NADH + 4-Phosphoerythronate in the cytoplasm. D-erythrose 4-phosphate:NAD+ oxidoreductase (EC 1.2.1.72), encoded by AAA044O16_AnnotatedGenome.CDS.1439.

F0F1-type ATP synthase
- ADP [cytoplasm] + Phosphate [cytoplasm] + 4 H+ [extracellular] <=> ATP [cytoplasm] + 3 H+ [cytoplasm] + H2O [cytoplasm]. ATP synthase (four protons for one ATP) (EC 3.6.3.14), encoded by unknown genes and AAA044O16_AnnotatedGenome.CDS.1761 and AAA044O16_AnnotatedGenome.CDS.1768 and AAA044O16_AnnotatedGenome.CDS.1767 and AAA044O16_AnnotatedGenome.CDS.1766 and unknown gene and AAA044O16_AnnotatedGenome.CDS.1769.

Fructose utilization
- ATP + D-Tagatose 6-phosphate <=> ADP + D-Tagatose 1,6-biphosphate in the cytoplasm. ATP:D-tagatose-6-phosphate 1-phosphotransferase (EC 2.7.1.11, 2.7.1.144, 2.7.1.145, 2.7.1.56), encoded by AAA044O16_AnnotatedGenome.CDS.2641.
- ATP + D-Fructose <=> ADP + D-fructose-6-phosphate in the cytoplasm. ATP:D-fructose 6-phosphotransferase (EC 2.7.1.1, 2.7.1.4), encoded by AAA044O16_AnnotatedGenome.CDS.2120.

Proline Synthesis|Proline, 4-hydroxyproline uptake and utilization
- ATP + H+ + L-Glutamate <=> ADP + L-Glutamyl 5-phosphate in the cytoplasm. ATP:L-glutamate 5-phosphotransferase (EC 2.7.2.11), encoded by AAA044O16_AnnotatedGenome.CDS.2379.

De Novo Pyrimidine Synthesis|Allantoin degradation|YgfZ|Zinc regulated enzymes
- H2O + S-Dihydroorotate <=> H+ + N-Carbamoyl-L-aspartate in the cytoplasm. (S)-Dihydroorotate amidohydrolase (EC 3.5.2.3), encoded by AAA044O16_AnnotatedGenome.CDS.2607.

Glycine and Serine Utilization|Serine Biosynthesis|Pyridoxin (Vitamin B6) Biosynthesis|Aminotransferases:Aromatic Pathway and More, A work in progress
- 2-Oxoglutarate + phosphoserine <=> 3-Phosphonooxypyruvate + L-Glutamate in the cytoplasm. 3-Phosphoserine:2-oxoglutarate aminotransferase (EC 2.6.1.52), encoded by AAA044O16_AnnotatedGenome.CDS.2080 or AAA044O16_AnnotatedGenome.CDS.2661.
- 2-Oxoglutarate + 4-(Phosphonooxy)-threonine <=> L-Glutamate + 2-Oxo-3-hydroxy-4-phosphobutanoate in the cytoplasm. O-Phospho-4-hydroxy-L-threonine:2-oxoglutarate aminotransferase (EC 2.6.1.52), encoded by AAA044O16_AnnotatedGenome.CDS.2080 or AAA044O16_AnnotatedGenome.CDS.2661.

Deoxyribose and Deoxynucleoside Catabolism|Adenosyl nucleosidases|Purine conversions|pyrimidine conversions
- Phosphate + Nicotinate D-ribonucleoside <=> Ribose 1-phosphate + Niacin in the cytoplasm. Nicotinate D-ribonucleoside:orthophosphate ribosyltransferase (EC 2.4.2.1), encoded by AAA044O16_AnnotatedGenome.CDS.2722.
- Phosphate + N-Ribosylnicotinamide <=> Ribose 1-phosphate + Nicotinamide in the cytoplasm. N-Ribosylnicotinamide:orthophosphate ribosyltransferase (EC 2.4.2.1), encoded by AAA044O16_AnnotatedGenome.CDS.2722.

Deoxyribose and Deoxynucleoside Catabolism|pyrimidine conversions
- H+ + Phosphate + Thymidine <=> deoxyribose-1-phosphate + Thymine in the cytoplasm. Thymidine:orthophosphate deoxyribosyltransferase (EC 2.4.2.4), encoded by AAA044O16_AnnotatedGenome.CDS.2728.

Inositol catabolism
- CoA + NAD + 3-Oxopropanoate <=> Acetyl-CoA + NADH + CO2 in the cytoplasm. 3-Oxopropanoate:NAD+ oxidoreductase (decarboxylating, (EC 1.2.1.18, 1.2.1.27), encoded by AAA044O16_AnnotatedGenome.CDS.2679.

Folate Biosynthesis|Folate Biosynthesis (Phoenix Copy)|Methanopterin biosynthesis2|Pterin metabolism 3
- Dihydroneopterin <=> 6-hydroxymethyl dihydropterin + Glycolaldehyde in the cytoplasm. 2-Amino-4-hydroxy-6-(D-erythro-1,2,3-trihydroxypropyl)-7,8- (EC 4.1.2.25), encoded by AAA044O16_AnnotatedGenome.CDS.1958.

Allantoin degradation|Allantoin Utilization|Hydantoin metabolism
- H2O + Allantoin <=> H+ + Allantoate in the cytoplasm. Allantoin amidohydrolase (EC 3.5.2.5), encoded by AAA044O16_AnnotatedGenome.CDS.1907.

Glycine and Serine Utilization|Serine Biosynthesis|Glycine cleavage system|Serine-glyoxylate cycle|Glycine Biosynthesis|Folate Biosynthesis|Flavohaemoglobin|Photorespiration (oxidative C2 cycle)|Folate Biosynthesis (Phoenix Copy)|5-FCL-like protein
- Glycine + H2O + 5-10-Methylenetetrahydrofolate <=> Tetrahydrofolate + L-Serine in the cytoplasm. 5,10-Methylenetetrahydrofolate:glycine hydroxymethyltransferase (EC 2.1.2.1), encoded by AAA044O16_AnnotatedGenome.CDS.1758.

Polyhydroxybutyrate metabolism
- NAD + (R)-3-Hydroxybutanoate <=> H+ + NADH + Acetoacetate in the cytoplasm. 3 Hydroxybutanoate NAD oxidoreductase (EC 1.1.1.30), encoded by AAA044O16_AnnotatedGenome.CDS.2204.

One-carbon metabolism by tetrahydropterines|Serine-glyoxylate cycle
- NADP + 5-10-Methylenetetrahydrofolate <=> NADPH + 5-10-Methenyltetrahydrofolate in the cytoplasm. 5,10-methylenetetrahydrofolate:NADP+ oxidoreductase (EC 1.5.1.5), encoded by AAA044O16_AnnotatedGenome.CDS.2741 and AAA044O16_AnnotatedGenome.CDS.2741.

Fatty Acid Biosynthesis FASII|Na+ translocating decarboxylases and related biotin-dependent enzymes
- Acetyl-CoA + Carboxybiotin-carboxyl-carrier protein => Holo-[carboxylase] + Malonyl-CoA in the cytoplasm. Acetyl-CoA:carbon-dioxide ligase (ADP-forming) (EC 6.4.1.2), encoded by AAA044O16_AnnotatedGenome.CDS.2230 and AAA044O16_AnnotatedGenome.CDS.2230.

Protection from Reactive Oxygen Species|Photorespiration (oxidative C2 cycle)|Oxidative stress
- 2 H2O2 => 2 H2O + O2 in the cytoplasm. hydrogen-peroxide:hydrogen-peroxide oxidoreductase (EC 1.11.1.6), encoded by AAA044O16_AnnotatedGenome.CDS.1813.

Nonmevalonate Branch of Isoprenoid Biosynthesis|Isoprenoid Biosynthesis
- H+ + NADH + 2-C-methyl-D-erythritol2-4-cyclodiphosphate => NAD + H2O + 1-Hydroxy-2-methyl-2-butenyl 4-diphosphate in the cytoplasm. MECDPDH, encoded by AAA044O16_AnnotatedGenome.CDS.2408.

Glyoxylate bypass|Glyoxylate Synthesis
- CoA + H+ + Citrate => Acetyl-CoA + H2O + Oxaloacetate in the cytoplasm. Citrate oxaloacetate-lyase ((pro-3S)-CH2COO- -> acetyl-CoA) (EC 2.3.3.1, 2.3.3.3, 4.1.3.7), encoded by AAA044O16_AnnotatedGenome.CDS.2078.

Folate Biosynthesis|Folate Biosynthesis (Phoenix Copy)|YgfZ|Methanopterin biosynthesis2|Pterin metabolism 3
- ATP + 6-hydroxymethyl dihydropterin <=> AMP + 2-Amino-4-hydroxy-6-hydroxymethyl-7-8-dihydropteridinediphosphate in the cytoplasm. ATP:2-amino-4-hydroxy-6-hydroxymethyl-7,8-dihydropteridine (EC 2.7.6.3), encoded by AAA044O16_AnnotatedGenome.CDS.1957.

Dehydrogenase complexes|TCA Cycle|Serine-glyoxylate cycle
- ATP + CoA + Succinate <=> ADP + Phosphate + Succinyl-CoA in the cytoplasm. Succinate:CoA ligase (ADP-forming) (EC 6.2.1.4, 6.2.1.5), encoded by AAA044O16_AnnotatedGenome.CDS.2746 and AAA044O16_AnnotatedGenome.CDS.2745.

Chitin and N-acetylglucosamine utilization|Sugar utilization in Thermotogales|Sialic Acid Metabolism
- H2O + N-Acetyl-D-glucosamine 6-phosphate <=> Acetate + D-Glucosamine phosphate in the cytoplasm. N-Acetyl-D-glucosamine-6-phosphate amidohydrolase (EC 3.5.1.25), encoded by AAA044O16_AnnotatedGenome.CDS.2292 or AAA044O16_AnnotatedGenome.CDS.1841.

Pentose phosphate pathway|YgfZ|De Novo Purine Biosynthesis
- ATP + ribose-5-phosphate <=> AMP + PRPP in the cytoplasm. ATP:D-ribose-5-phosphate pyrophosphotransferase (EC 2.7.6.1), encoded by AAA044O16_AnnotatedGenome.CDS.2045.

Polyprenyl Diphosphate Biosynthesis
- Isopentenyldiphosphate + Farnesylfarnesylgeraniol => PPi + Solanesyl diphosphate in the cytoplasm. (E)-octaprenyl-diphosphate:isopentenyl-diphosphate (EC 2.5.1.11), encoded by AAA044O16_AnnotatedGenome.CDS.2243.

Histidine Degradation|Hydantoin metabolism
- 4-Imidazolone-5-propanoate <=> H2O + Urocanate in the cytoplasm. 4,5-Dihydro-4-oxo-5-imidazolepropanoate hydro-lyase (EC 4.2.1.49), encoded by AAA044O16_AnnotatedGenome.CDS.1789.

Cell envelope-associated LytR-CpsA-Psr transcriptional attenuators|Common Pathway For Synthesis of Aromatic Compounds (DAHP synthase to chorismate)|Benzoate transport and degradation cluster|Chorismate Synthesis
- ATP + Shikimate <=> ADP + 3-phosphoshikimate in the cytoplasm. ATP:shikimate 3-phosphotransferase (EC 2.7.1.71), encoded by AAA044O16_AnnotatedGenome.CDS.2599.

Potassium homeostasis
- K+ [extracellular] <=> K+ [cytoplasm]. Potassium uptake (EC 1.A.1.-.-), encoded by AAA044O16_AnnotatedGenome.CDS.2699.

Cyanate hydrolysis|Zinc regulated enzymes|CO2 uptake, carboxysome|Carboxysome|Bacterial cyanide production and tolerance mechanisms
- H+ + H2CO3 <=> H2O + CO2 in the cytoplasm. Carbonic acid hydro-lyase (EC 4.2.1.1), encoded by AAA044O16_AnnotatedGenome.CDS.2092.

De Novo Pyrimidine Synthesis|Macromolecular synthesis operon
- 2 ATP + H2O + H2CO3 + L-Glutamine => 2 ADP + H+ + Phosphate + L-Glutamate + Carbamoylphosphate in the cytoplasm. Carbon-dioxide:L-glutamine amido-ligase (ADP-forming, (EC 6.3.5.5), encoded by AAA044O16_AnnotatedGenome.CDS.2608 and (AAA044O16_AnnotatedGenome.CDS.1540 or AAA044O16_AnnotatedGenome.CDS.2609).

Glu-tRNA(Gln) transamidation|tRNA aminoacylation|Heme and Siroheme Biosynthesis
- ATP + H+ + L-Glutamate + tRNA-Glu => PPi + AMP + L-Glutamyl-tRNA-Glu in the cytoplasm. L-Glutamate:tRNA(Glu) ligase (AMP-forming) (EC 6.1.1.17, 6.1.1.24), encoded by AAA044O16_AnnotatedGenome.CDS.1954.

Inorganic Sulfur Assimilation|Biogenesis of cytochrome c oxidases
- H+ + NADP + Reducedferredoxin <=> NADPH + Oxidizedferredoxin in the cytoplasm. Ferredoxin:NADP+ oxidoreductase (EC 1.18.1.2), encoded by AAA044O16_AnnotatedGenome.CDS.1580.

Chorismate Synthesis|Phenylalanine synthesis
- Chorismate => Prephenate in the cytoplasm. Chorismate pyruvatemutase (EC 5.4.99.5), encoded by AAA044O16_AnnotatedGenome.CDS.1487.

cAMP signaling in bacteria|Stringent Response, (p)ppGpp metabolism|Purine conversions
- PPi + AMP => PRPP + Adenine in the cytoplasm. AMP:pyrophosphate phosphoribosyltransferase (EC 2.4.2.7, 2.4.2.8), encoded by AAA044O16_AnnotatedGenome.CDS.1515.

Folate Biosynthesis|Folate Biosynthesis (Phoenix Copy)|Chorismate: Intermediate for synthesis of PAPA antibiotics, PABA, anthranilate, 3-hydroxyanthranilate and more.|Tryptophan synthesis
- L-Glutamine + Chorismate <=> L-Glutamate + ADC in the cytoplasm. chorismate:L-glutamine aminotransferase (EC 2.6.1.85), encoded by AAA044O16_AnnotatedGenome.CDS.2569 or AAA044O16_AnnotatedGenome.CDS.956 or AAA044O16_AnnotatedGenome.CDS.956.

Cyanophycin Metabolism|Glutamine, Glutamate, Aspartate and Asparagine Biosynthesis
- ATP + H2O + L-Aspartate + L-Glutamine => PPi + L-Glutamate + AMP + L-Asparagine in the cytoplasm. L-aspartate:L-glutamine amido-ligase (AMP-forming) (EC 6.3.5.4), encoded by AAA044O16_AnnotatedGenome.CDS.1672.

Transport of Nickel and Cobalt
- ATP [cytoplasm] + H2O [cytoplasm] + Ni2+ [extracellular] => ADP [cytoplasm] + H+ [cytoplasm] + Phosphate [cytoplasm] + Ni2+ [cytoplasm]. Nickel-ABC transport (EC 3.6.3.24, 7.2.2.i), encoded by AAA044O16_AnnotatedGenome.CDS.1974.

HMG CoA Synthesis
- ATP + CoA + H+ + Palmitate => PPi + AMP + Palmitoyl-CoA in the cytoplasm. Palmitate:CoA ligase (AMP-forming) (EC 6.2.1.3), encoded by AAA044O16_AnnotatedGenome.CDS.1894 or AAA044O16_AnnotatedGenome.CDS.1861 or AAA044O16_AnnotatedGenome.CDS.2500.

Histidine Biosynthesis|Purine conversions
- L-Aspartate + GTP + IMP => 2 H+ + Phosphate + GDP + Adenylosuccinate in the cytoplasm. IMP:L-aspartate ligase (GDP-forming) (EC 6.3.4.4), encoded by AAA044O16_AnnotatedGenome.CDS.1654.

Methionine Biosynthesis|Methionine Degradation
- H2O + S-Adenosyl-homocysteine <=> Homocysteine + Adenosine in the cytoplasm. S-Adenosyl-L-homocysteine hydrolase (EC 3.3.1.1), encoded by AAA044O16_AnnotatedGenome.CDS.2335.

Glycogen metabolism
- ATP + Glucose-1-phosphate <=> PPi + ADPglucose in the cytoplasm. ATP:alpha-D-glucose-1-phosphate adenyltransferase (EC 2.7.7.27), encoded by AAA044O16_AnnotatedGenome.CDS.2638 and unknown gene.

Lysine Biosynthesis DAP Pathway|Threonine and Homoserine Biosynthesis
- ATP + H+ + L-Aspartate <=> ADP + 4-Phospho-L-aspartate in the cytoplasm. ATP:L-aspartate 4-phosphotransferase (EC 2.7.2.4), encoded by AAA044O16_AnnotatedGenome.CDS.1642.
- NADP + Phosphate + L-Aspartate4-semialdehyde => NADPH + 4-Phospho-L-aspartate in the cytoplasm. L-Aspartate-4-semialdehyde:NADP+ oxidoreductase (phosphorylating) (EC 1.2.1.11), encoded by AAA044O16_AnnotatedGenome.CDS.1643.

Calvin-Benson cycle|Pentose phosphate pathway|D-ribose utilization|Dihydroxyacetone kinases
- ribose-5-phosphate <=> D-Ribulose5-phosphate in the cytoplasm. D-Ribose-5-phosphate ketol-isomerase (EC 5.3.1.6), encoded by AAA044O16_AnnotatedGenome.CDS.2704.

Leucine Degradation and HMG-CoA Metabolism|Branched chain amino acid degradation regulons|Serine-glyoxylate cycle|HMG CoA Synthesis
- ATP + H2CO3 + Dimethylacryloyl-CoA <=> ADP + H+ + Phosphate + 3-Methylglutaconyl-CoA in the cytoplasm. 3-Methylcrotonoyl-CoA:carbon-dioxide ligase (ADP-forming) (EC 6.4.1.4), encoded by AAA044O16_AnnotatedGenome.CDS.1856 or (AAA044O16_AnnotatedGenome.CDS.1855 and unknown gene).

Archaeal lipids
- Isopentenyldiphosphate + DMAPP => PPi + Geranyldiphosphate in the cytoplasm. Dimethylallyl-diphosphate:isopentenyl-diphosphate (EC 2.5.1.1, 2.5.1.10, 2.5.1.29), encoded by unknown genes and AAA044O16_AnnotatedGenome.CDS.2654 and unknown gene.
- Isopentenyldiphosphate + Geranyldiphosphate => PPi + Farnesyldiphosphate in the cytoplasm. Geranyl-diphosphate:isopentenyl-diphosphate geranyltrans-transferase (EC 2.5.1.1, 2.5.1.10, 2.5.1.29), encoded by AAA044O16_AnnotatedGenome.CDS.2243 or unknown genes and AAA044O16_AnnotatedGenome.CDS.2654 and unknown gene).

Glycolysis and Gluconeogenesis, including Archaeal enzymes|Threonine and Homoserine Biosynthesis|Entner-Doudoroff Pathway
- 2-Phospho-D-glycerate <=> 3-Phosphoglycerate in the cytoplasm. 2-Phospho-D-glycerate 2,3-phosphomutase (EC 5.4.2.1, 5.4.2.4), encoded by AAA044O16_AnnotatedGenome.CDS.1512 or AAA044O16_AnnotatedGenome.CDS.2105.

Deoxyribose and Deoxynucleoside Catabolism
- deoxyribose-5-phosphate <=> Acetaldehyde + Glyceraldehyde3-phosphate in the cytoplasm. 2-Deoxy-D-ribose-5-phosphate acetaldehyde-lyase (EC 4.1.2.4), encoded by AAA044O16_AnnotatedGenome.CDS.2724.

De Novo Purine Biosynthesis|Glutathione-regulated potassium-efflux system and associated functions
- 10-Formyltetrahydrofolate + GAR <=> H+ + Tetrahydrofolate + N-Formyl-GAR in the cytoplasm. 10-Formyltetrahydrofolate:5'-phosphoribosylglycinamide (EC 2.1.2.2), encoded by AAA044O16_AnnotatedGenome.CDS.2743.

Folate transporters|5-FCL-like protein|One-carbon metabolism by tetrahydropterines
- H2O + 10-Formyltetrahydrofolate => H+ + Formate + Tetrahydrofolate in the cytoplasm. 10-Formyltetrahydrofolate amidohydrolase (EC 3.5.1.10), encoded by AAA044O16_AnnotatedGenome.CDS.2064.

Acetoin, butanediol metabolism
- CDP-glucose => H2O + CDP-4-dehydro-6-deoxy-D-glucose in the cytoplasm. CDPglucose 4,6-hydro-lyase (EC 4.2.1.45), encoded by AAA044O16_AnnotatedGenome.CDS.1572.

Isoleucine degradation|Valine degradation
- Dihydrolipoamide + 2-Methylbutyryl-CoA <=> CoA + S-(2-Methylbutanoyl)-dihydrolipoamide-E in the cytoplasm. (S)-2-methylbutanoyl-CoA:enzyme N6-(dihydrolipoyl)lysine (EC 2.3.1.168), encoded by AAA044O16_AnnotatedGenome.CDS.2529.
- Isobutyryl-CoA + Dihydrolipoamide <=> CoA + S-(2-Methylpropionyl)-dihydrolipoamide in the cytoplasm. 2-methylpropanoyl-CoA:enzyme N6-(dihydrolipoyl)lysine (EC 2.3.1.168), encoded by AAA044O16_AnnotatedGenome.CDS.2529.

Sodium Hydrogen Antiporter
- H+ [cytoplasm] + Na+ [extracellular] <=> H+ [extracellular] + Na+ [cytoplasm]. Proton sodium antiport, encoded by AAA044O16_AnnotatedGenome.CDS.2517.

Glycerate metabolism|Glycolysis and Gluconeogenesis, including Archaeal enzymes|Pyruvate metabolism I: anaplerotic reactions, PEP|Glycolysis and Gluconeogenesis|Fermentations: Mixed acid|Entner-Doudoroff Pathway
- ATP + Pyruvate <=> ADP + Phosphoenolpyruvate in the cytoplasm. ATP:pyruvate O2-phosphotransferase (EC 2.7.1.40), encoded by AAA044O16_AnnotatedGenome.CDS.1421.

Glycine and Serine Utilization|Glycine cleavage system|Photorespiration (oxidative C2 cycle)|YgfZ
- S-Aminomethyldihydrolipoylprotein + Tetrahydrofolate => NH3 + 5-10-Methylenetetrahydrofolate + Dihydrolipolprotein in the cytoplasm. S-aminomethyldihydrolipoylprotein:(6S)-tetrahydrofolate (EC 2.1.2.10), encoded by AAA044O16_AnnotatedGenome.CDS.1491 and AAA044O16_AnnotatedGenome.CDS.2532.

Thioredoxin-disulfide reductase|Glycine reductase, sarcosine reductase and betaine reductase|pyrimidine conversions|Wyeosine-MimG Biosynthesis
- H+ + trdox + NADPH <=> trdrd + NADP in the cytoplasm. TRDR (EC 1.6.4.5, 1.8.1.9), encoded by AAA044O16_AnnotatedGenome.CDS.2164.

Polyamine Metabolism|Putrescine utilization pathways
- NAD + H2O + 4-Aminobutanal => 2 H+ + NADH + GABA in the cytoplasm. 4-aminobutanal:NAD+ 1-oxidoreductase (EC 1.2.1.19, 1.2.1.3), encoded by AAA044O16_AnnotatedGenome.CDS.2400 or (AAA044O16_AnnotatedGenome.CDS.1929 or AAA044O16_AnnotatedGenome.CDS.2726 or AAA044O16_AnnotatedGenome.CDS.2725 or AAA044O16_AnnotatedGenome.CDS.1776).

Xylose utilization
- ATP [cytoplasm] + H2O [cytoplasm] + Xylose [extracellular] => ADP [cytoplasm] + H+ [cytoplasm] + Phosphate [cytoplasm] + Xylose [cytoplasm]. D-Xylose-ABC transport, encoded by AAA044O16_AnnotatedGenome.CDS.1746 and AAA044O16_AnnotatedGenome.CDS.1747 and AAA044O16_AnnotatedGenome.CDS.1745.

Terminal cytochrome C oxidases|Copper homeostasis|Terminal cytochrome C oxidases copy
- ATP [cytoplasm] + H2O [cytoplasm] + Cu2+ [extracellular] => ADP [cytoplasm] + H+ [cytoplasm] + Phosphate [cytoplasm] + Cu2+ [cytoplasm]. Copper transport via ABC system, encoded by AAA044O16_AnnotatedGenome.CDS.1996 or AAA044O16_AnnotatedGenome.CDS.1821.
- ATP [cytoplasm] + H2O [cytoplasm] + Cu2+ [cytoplasm] => ADP [cytoplasm] + H+ [cytoplasm] + Phosphate [cytoplasm] + Cu2+ [extracellular]. Copper export via ATPase (EC 3.6.3.-, 3.6.3.4, 3.A.3.-.-), encoded by AAA044O16_AnnotatedGenome.CDS.1996 or AAA044O16_AnnotatedGenome.CDS.1821.

Peptide methionine sulfoxide reductase
- trdox + L-Methionine + H2O <=> trdrd + L-Methionine S-oxide in the cytoplasm. L-methionine:oxidized-thioredoxin S-oxidoreductase (EC 1.8.4.13, 1.8.4.14), encoded by AAA044O16_AnnotatedGenome.CDS.2323.
- trdox + H2O + Peptide-L-methionine <=> trdrd + Peptide-L-methionine (R)-S-oxide in the cytoplasm. peptide-methionine:thioredoxin-disulfide S-oxidoreductase (EC 1.8.4.12), encoded by AAA044O16_AnnotatedGenome.CDS.2322.

Thiamin biosynthesis
- ATP + Thiamine phosphate <=> ADP + TPP in the cytoplasm. ATP:thiamin-phosphate phosphotransferase (EC 2.7.4.16), encoded by AAA044O16_AnnotatedGenome.CDS.2448.

Pseudomonas quinolone signal PQS|NAD and NADP cofactor biosynthesis global|Tryptophan catabolism
- H2O + 3-Hydroxy-L-kynurenine => H+ + L-Alanine + 3-Hydroxyanthranilate in the cytoplasm. 3-Hydroxy-L-kynurenine hydrolase (EC 3.7.1.3), encoded by AAA044O16_AnnotatedGenome.CDS.1599.

Folate Biosynthesis|Folate Biosynthesis (Phoenix Copy)|Folate transporters|5-FCL-like protein|One-carbon metabolism by tetrahydropterines|Serine-glyoxylate cycle
- ATP + 5-Formyltetrahydrofolate => ADP + Phosphate + 5-10-Methenyltetrahydrofolate in the cytoplasm. 5-Formyltetrahydrofolate cyclo-ligase (ADP-forming) (EC 6.3.3.2), encoded by AAA044O16_AnnotatedGenome.CDS.2057.

NAD and NADP cofactor biosynthesis global|NAD regulation
- PPi + CO2 + Nicotinate ribonucleotide => 2 H+ + Quinolinate + PRPP in the cytoplasm. Nicotinate-nucleotide:pyrophosphate phosphoribosyltransferase (EC 2.4.2.19), encoded by AAA044O16_AnnotatedGenome.CDS.2716.

Arginine Deiminase Pathway|Arginine Biosynthesis extended|Arginine Biosynthesis|Arginine and Ornithine Degradation
- Carbamoylphosphate + Ornithine => 2 H+ + Phosphate + Citrulline in the cytoplasm. Carbamoyl-phosphate:L-ornithine carbamoyltransferase (EC 2.1.3.3), encoded by AAA044O16_AnnotatedGenome.CDS.1718.

Fructooligosaccharides(FOS) and Raffinose Utilization|Maltose and Maltodextrin Utilization
- ATP [cytoplasm] + H2O [cytoplasm] + Maltose [extracellular] => ADP [cytoplasm] + H+ [cytoplasm] + Phosphate [cytoplasm] + Maltose [cytoplasm]. Maltose-ABC transport (EC 3.6.3.18, 3.6.3.19, 3.A.1.1.-), encoded by AAA044O16_AnnotatedGenome.CDS.2074 and AAA044O16_AnnotatedGenome.CDS.2564 and AAA044O16_AnnotatedGenome.CDS.2075.

Glycolysis and Gluconeogenesis, including Archaeal enzymes|Calvin-Benson cycle|YgfZ|Glycolysis and Gluconeogenesis|Entner-Doudoroff Pathway
- ATP + H+ + 3-Phosphoglycerate <=> ADP + 1,3-Bisphospho-D-glycerate in the cytoplasm. ATP:3-phospho-D-glycerate 1-phosphotransferase (EC 2.7.2.3), encoded by AAA044O16_AnnotatedGenome.CDS.1440.

Glycolysis and Gluconeogenesis, including Archaeal enzymes|Calvin-Benson cycle|MLST|Dihydroxyacetone kinases|Glycolysis and Gluconeogenesis
- Glyceraldehyde3-phosphate <=> Glycerone-phosphate in the cytoplasm. D-Glyceraldehyde-3-phosphate ketol-isomerase (EC 5.3.1.1), encoded by AAA044O16_AnnotatedGenome.CDS.1441.

Glycine and Serine Utilization|Serine Biosynthesis
- H2O + phosphoserine => H+ + Phosphate + L-Serine in the cytoplasm. L-O-Phosphoserine phosphohydrolase (EC 3.1.3.3), encoded by AAA044O16_AnnotatedGenome.CDS.1524.

HPr catabolite repression system
- PPi + H2O => 2 H+ + 2 Phosphate in the cytoplasm. Pyrophosphate phosphohydrolase (EC 3.6.1.1), encoded by AAA044O16_AnnotatedGenome.CDS.2688.

Pseudomonas quinolone signal PQS|NAD and NADP cofactor biosynthesis global
- O2 + L-Tryptophan => N-Formylkynurenine in the cytoplasm. L-tryptophan:oxygen 2,3-oxidoreductase (decyclizing) (EC 1.13.11.11, 1.13.11.52), encoded by AAA044O16_AnnotatedGenome.CDS.1598.